Gut microbiome atlas model msp_0713: genome-scale metabolic model of [Clostridium] citroniae (metagenomic species pangenome msp_0713)
An automatically built model of a metagenomic species pangenome from the Human Gut Microbiome Atlas. It has no gene rules.

The model has 1492 reactions, 1511 metabolites and 0 genes. Metabolites by compartment: cytosol 1363, boundary 147, extracellularC 1.
The model file names no subsystems; reactions are grouped by the subsystem or pathway that their identifiers have in BiGG, VMH, KEGG or MetaCyc, so a group may be only a fragment of its pathway.

Subsystems (reactions, genes):
- Reactions with no subsystem: 342, 0
- Transport: 158, 0
- Exchange and demand reactions: 138, 0
- Purine metabolism: 64, 0
- Pyrimidine metabolism: 44, 0
- Fatty acid biosynthesis: 37, 0
- Porphyrin and chlorophyll metabolism: 25, 0
- Arginine and proline metabolism: 24, 0
- Cysteine and methionine metabolism: 23, 0
- Galactose metabolism: 23, 0
- Pentose and glucuronate interconversions: 22, 0
- Amino sugar and nucleotide sugar metabolism: 21, 0
- Glycine, serine and threonine metabolism: 21, 0
- Glycolysis / Gluconeogenesis: 20, 0
- Pentose phosphate pathway: 20, 0
- Phenylalanine, tyrosine and tryptophan biosynthesis: 17, 0
- Aminoacyl-tRNA biosynthesis: 17, 0
- Starch and sucrose metabolism: 16, 0
- Terpenoid backbone biosynthesis: 15, 0
- Lysine biosynthesis: 14, 0
- Fructose and mannose metabolism: 14, 0
- Alanine, aspartate and glutamate metabolism: 13, 0
- Nicotinate and nicotinamide metabolism: 13, 0
- Glyoxylate and dicarboxylate metabolism: 12, 0
- Propanoate metabolism: 12, 0
- Valine, leucine and isoleucine biosynthesis: 12, 0
- Primary bile acid biosynthesis: 12, 0
- Fatty Acid Degradation: 11, 0
- Fatty acid elongation: 11, 0
- Pantothenate and CoA biosynthesis: 10, 0
- Phenylalanine metabolism: 10, 0
- Glycerolipid metabolism: 10, 0
- Drug metabolism - other enzymes: 10, 0
- Citrate cycle (TCA cycle): 9, 0
- Valine, leucine and isoleucine degradation: 9, 0
- One carbon pool by folate: 9, 0
- Butanoate metabolism: 9, 0
- alpha-Linolenic acid metabolism: 9, 0
- Pyruvate metabolism: 8, 0
- Benzoate degradation: 7, 0
- Methane metabolism: 7, 0
- Riboflavin metabolism: 7, 0
- Streptomycin biosynthesis: 7, 0
- Sulfur metabolism: 7, 0
- Thiamine metabolism: 7, 0
- Tyrosine metabolism: 7, 0
- Glutathione metabolism: 6, 0
- Ubiquinone and other terpenoid-quinone biosynthesis: 6, 0
- Glycerophospholipid metabolism: 6, 0
- Ascorbate and aldarate metabolism: 6, 0
- Chloroalkane and chloroalkene degradation: 6, 0
- Chlorocyclohexane and chlorobenzene degradation: 6, 0
- Vitamin B6 metabolism: 5, 0
- Tryptophan metabolism: 5, 0
- Peptidoglycan biosynthesis: 5, 0
- Nitrogen metabolism: 4, 0
- D-Alanine metabolism: 4, 0
- Lysine degradation: 4, 0
- Aminobenzoate degradation: 4, 0
- Phenylpropanoid biosynthesis: 4, 0
- Selenocompound metabolism: 4, 0
- Steroid hormone biosynthesis: 4, 0
- Phosphonate and phosphinate metabolism: 3, 0
- Folate biosynthesis: 3, 0
- Carbon fixation in photosynthetic organisms: 3, 0
- Biotin metabolism: 3, 0
- Inositol phosphate metabolism: 3, 0
- Sphingolipid metabolism: 3, 0
- D-Arginine and D-ornithine metabolism: 3, 0
- Styrene degradation: 3, 0
- Taurine and hypotaurine metabolism: 2, 0
- Synthesis and degradation of ketone bodies: 2, 0
- beta-Alanine metabolism: 2, 0
- L-idonate degradation: 2, 0
- Cyanoamino acid metabolism: 2, 0
- D-Glutamine and D-glutamate metabolism: 2, 0
- Tropane, piperidine and pyridine alkaloid biosynthesis: 2, 0
- Histidine metabolism: 2, 0
- Atrazine degradation: 2, 0
- Lipopolysaccharide biosynthesis: 2, 0
- Naphthalene degradation: 2, 0
- Lipoic acid metabolism: 2, 0
- Geraniol degradation: 2, 0
- (aminomethyl)phosphonate degradation: 1, 0
- pyruvate fermentation to acetate and lactate I: 1, 0
- superoxide radicals degradation: 1, 0
- glucose and glucose-1-phosphate degradation: 1, 0
- S-methyl-5-thio-alpha-D-ribose 1-phosphate degradation II: 1, 0
- pentose phosphate pathway (oxidative branch) I: 1, 0
- glycerol degradation V: 1, 0
- choline-O-sulfate degradation: 1, 0
- succinoglycan biosynthesis: 1, 0
- D-arabinose degradation II: 1, 0
- 4-hydroxyphenylacetate degradation: 1, 0
- sedoheptulose bisphosphate bypass: 1, 0
- C5-Branched dibasic acid metabolism: 1, 0
- L-lysine biosynthesis I: 1, 0
- Polyketide sugar unit biosynthesis: 1, 0
- glycocholate metabolism (bacteria): 1, 0
- superpathway of pentose and pentitol degradation: 1, 0
- methylglyoxal degradation VI: 1, 0
- L-cysteine degradation III: 1, 0
- L-asparagine degradation III (mammalian): 1, 0
- superpathway of seleno-compound metabolism: 1, 0
- catechol degradation to beta-ketoadipate: 1, 0
- enterobacterial common antigen biosynthesis: 1, 0
- lactose degradation II: 1, 0
- Toluene degradation: 1, 0
- Dioxin degradation: 1, 0
- Ethylbenzene degradation: 1, 0
- glycolysis V (Pyrococcus): 1, 0
- Xylene degradation: 1, 0
- Biosynthesis of ansamycins: 1, 0
- Biosynthesis of vancomycin group antibiotics: 1, 0
- Caprolactam degradation: 1, 0
- oxalate degradation II: 1, 0
- long-chain fatty acid activation: 1, 0
- N-Glycan biosynthesis: 1, 0
- Ether lipid metabolism: 1, 0
- Glycosphingolipid biosynthesis - ganglio series: 1, 0
- Penicillin and cephalosporin biosynthesis: 1, 0
- UREA CYCLE: 1, 0
- vancomycin resistance I: 1, 0
- Biosynthesis of unsaturated fatty acids: 1, 0
- Fluorobenzoate degradation: 1, 0
- superpathway of cytosolic glycolysis (plants), pyruvate dehydrogenase and TCA cycle: 1, 0
- superpathway of fatty acid biosynthesis II (plant): 1, 0
- superpathway of branched chain amino acid biosynthesis: 1, 0
- superpathway of phospholipid biosynthesis I (bacteria): 1, 0
- Flavone and flavonol biosynthesis: 1, 0
- sulfide oxidation III (persulfide dioxygenase): 1, 0
- ATP biosynthesis: 1, 0
- L-leucine degradation I: 1, 0

Biomass reaction Biomass_Bacteria: 54.613 H2O + 59.98 ATP + 0.001787 NAD + 4.5e-05 NADH + 0.000335 NADPH + 0.000112 NADP + 0.000168 CoA + 0.01128 NH3 + 0.000223 FAD + 0.000223 Pyridoxal phosphate + 0.000223 S-Adenosyl-L-methionine + 0.000279 Acetyl-CoA + 0.2557 L-Glutamate + 0.000223 Heme + 0.003008 Mn2+ + 0.5953 Glycine + 0.003008 Zn2+ + 0.4991 L-Alanine + 0.2091 GTP + 0.3334 L-Lysine + 0.2342 L-Aspartate + 0.000223 GSH + 0.00376 Sulfate + 0.2874 L-Arginine + 0.1298 CTP + 0.2557 L-Glutamine + 0.2097 L-Serine + 0.000223 TPP + 0.003008 Cu2+ + 0.1493 L-Methionine + 0.1401 UTP + 0.004512 Ca2+ + 0.05523 L-Tryptophan + 0.18 L-Phenylalanine + 0.134 L-Tyrosine + 3.1e-05 Malonyl-CoA + 9.8e-05 Succinyl-CoA + 0.08899 L-Cysteine + 0.000223 Tetrahydrofolate + 0.004512 Cl- + 0.4378 L-Leucine + 0.02481 dATP + 0.03327 Putrescine + 0.0921 L-Histidine + 0.000223 5-10-Methylenetetrahydrofolate + 0.2148 L-Proline + 0.2342 L-Asparagine + 0.003008 Co2+ + 0.4119 L-Valine + 0.2465 L-Threonine + 0.000223 10-Formyltetrahydrofolate + 0.000223 Chorismate + 0.000223 Riboflavin + 0.02561 dGTP + 0.007519 Mg + 0.006744 Spermidine + 0.2823 L-Isoleucine + 0.000223 5-Methyltetrahydrofolate + 0.02561 dCTP + 0.02481 TTP + 0.000223 Siroheme + 5.5e-05 Bactoprenyl diphosphate + 0.006767 Fe2+ + 0.006767 fe3 + 0.001345 two linked disacharide tripeptide murein units (uncrosslinked, middle of chain) + 0.000605 two disacharide linked murein units, tripeptide crosslinked tetrapeptide (A2pm->D-ala) (middle of chain) + 0.005381 two linked disacharide tetrapeptide murein units (uncrosslinked, middle of chain) + 0.005448 two disacharide linked murein units, tetrapeptide corsslinked tetrapeptide (A2pm->D-ala) (middle of chain) + 0.000673 three disacharide linked murein units (tetrapeptide crosslinked tetrapeptide (A2pm->D-ala) & tetrapeptide corsslinked tetrapeptide (A2pm->D-ala)) (middle of chain) => 59.81 ADP + 58.8062 Phosphate + 0.7498 PPi + 59.81 H+ + Biomass